Cardiolipin Biosynthesis CL(15:0/15:0/18:1(9Z)/20:4(8Z,11Z,14Z,17Z)) (SMP0097721, PW098744)

Organism: Drosophila melanogaster
Category: Metabolite Pathway / Metabolic

Reactions:
1. NADH + Dihydroxyacetone phosphate + Hydrogen Ion => NAD + Glycerol 3-phosphate; catalyst: Glycerol-3-phosphate dehydrogenase [NAD(+)], cytoplasmic (Gpdh)
2. Pentadecanoyl-CoA + Glycerol 3-phosphate => Coenzyme A + LPA(15:0/0:0); catalyst: BcDNA.GH07066 (mino)
3. Pentadecanoyl-CoA + LPA(15:0/0:0) => Coenzyme A + PA(15:0/15:0); catalyst: 1-acyl-sn-glycerol-3-phosphate acyltransferase (Agpat1)
4. Transport: PA(15:0/15:0) [Mitochondrial Outer Membrane] => PA(15:0/15:0) [Mitochondrial Inner Membrane]
5. Cytidine triphosphate + PA(15:0/15:0) => CDP-DG(15:0/15:0) + Pyrophosphate; catalyst: Phosphatidate cytidylyltransferase (CdsA-RA); EC 2.7.7.41
6. CDP-DG(15:0/15:0) + Glycerol 3-phosphate => Cytidine monophosphate + PGP(15:0/15:0); catalyst: CDP-diacylglycerol--glycerol-3-phosphate 3-phosphatidyltransferase (PL D); EC 2.7.8.5
7. Water + PGP(15:0/15:0) => PG(15:0/15:0) + Phosphate; catalyst: Phosphatidylglycerophosphatase and protein-tyrosine phosphatase 1 (PTPMT1)
8. PG(15:0/15:0) + CDP-DG(18:1(9Z)/20:4(8Z,11Z,14Z,17Z)) => Cytidine monophosphate + CL(15:0/15:0/18:1(9Z)/20:4(8Z,11Z,14Z,17Z)); catalyst: Probable cardiolipin synthase (CMP-forming) (CLS)

Linked pathways:
Glycolysis via Dihydroxyacetone phosphate

Proteins:
Phosphatidate cytidylyltransferase (CdsA-RA, B6IDT4); BcDNA.GH07066 (mino, Q9Y137); 1-acyl-sn-glycerol-3-phosphate acyltransferase (Agpat1, Q9VYJ4); Glycerol-3-phosphate dehydrogenase [NAD(+)], cytoplasmic (Gpdh, Q9VML0); CDP-diacylglycerol--glycerol-3-phosphate 3-phosphatidyltransferase (PL D, Q9VE36); Phosphatidylglycerophosphatase and protein-tyrosine phosphatase 1 (PTPMT1, Q9VCI6); Probable cardiolipin synthase (CMP-forming) (CLS, Q9VBN4)

Metabolites:
CDP-DG(15:0/15:0); CDP-DG(18:1(9Z)/20:4(8Z,11Z,14Z,17Z)); CL(15:0/15:0/18:1(9Z)/20:4(8Z,11Z,14Z,17Z)); Coenzyme A; Cytidine monophosphate; Cytidine triphosphate; Dihydroxyacetone phosphate; Glycerol 3-phosphate; Hydrogen Ion; LPA(15:0/0:0); NAD; NADH; PA(15:0/15:0); PG(15:0/15:0); PGP(15:0/15:0); Pentadecanoyl-CoA; Phosphate; Pyrophosphate; Water

Summary:
Cardiolipin (CL) is an important component of the inner mitochondrial membrane where it constitutes about 20% of the total lipid composition. It is essential for the optimal function of numerous enzymes that are involved in mitochondrial energy metabolism (Wikipedia). Cardiolipin biosynthesis occurs mainly in the mitochondria, but there also exists an alternative synthesis route for CDP-diacylglycerol that takes place in the endoplasmic reticulum. This second route may supplement this pathway. All membrane-localized enzymes are coloured dark green in the image. First, dihydroxyacetone phosphate (or glycerone phosphate) from glycolysis is used by the cytosolic enzyme glycerol-3-phosphate dehydrogenase [NAD(+)] to synthesize sn-glycerol 3-phosphate. Second, the mitochondrial outer membrane enzyme glycerol-3-phosphate acyltransferase esterifies an acyl-group to the sn-1 position of sn-glycerol 3-phosphate to form 1-acyl-sn-glycerol 3-phosphate (lysophosphatidic acid or LPA). Third, the enzyme 1-acyl-sn-glycerol-3-phosphate acyltransferase converts LPA into phosphatidic acid (PA or 1,2-diacyl-sn-glycerol 3-phosphate) by esterifying an acyl-group to the sn-2 position of the glycerol backbone. PA is then transferred to the inner mitochondrial membrane to continue cardiolipin synthesis. Fourth, magnesium-dependent phosphatidate cytidylyltransferase catalyzes the conversion of PA into CDP-diacylglycerol. Fifth, CDP-diacylglycerol--glycerol-3-phosphate 3-phosphatidyltransferase synthesizes phosphatidylglycerophosphate (PGP). Sixth, phosphatidylglycerophosphatase and protein-tyrosine phosphatase dephosphorylates PGP to form phosphatidylglycerol (PG). Last, cardiolipin synthase catalyzes the synthesis of cardiolipin by transferring a phosphatidyl group from a second CDP-diacylglycerol to PG. It requires a divalent metal cation cofactor.

References:
PMID 21676256, PMID 22409430, PMID 21985965, PMID 10731132, PMID 12537568, PMID 12537572